GCF_001718855.1 (allons42/eBiota): Fatty acid activation
Organism: an organism or community that the file does not name
6 reactions and 3 genes.
The model file names no subsystems; reactions are grouped by the subsystem or pathway that their identifiers have in BiGG, VMH, KEGG or MetaCyc, so a group may be only a fragment of its pathway.

1. Fatty acid  CoA ligase  hexadecanoate (FACOAL160), EC 6.2.1.3
   ATP + CoA + Hexadecanoate (n-C16:0) -> AMP + Palmitoyl-CoA (n-C16:0CoA) + Diphosphate  (cytosol)
   Genes: WP_059959898.1 or WP_069269488.1 or WP_069271033.1

2. Fatty acid  CoA ligase  hexadecenoate (FACOAL161)
   ATP + CoA + Hexadecenoate (n-C16:1) -> AMP + Hexadecenoyl-CoA (n-C16:1CoA) + Diphosphate  (cytosol)
   Genes: WP_059959898.1 or WP_069269488.1 or WP_069271033.1

3. Fatty acid  CoA ligase  octadecanoate (FACOAL180), EC 6.2.1.3
   ATP + CoA + Octadecanoate (n-C18:0) -> AMP + Diphosphate + Stearoyl-CoA (n-C18:0CoA)  (cytosol)
   Genes: WP_069269488.1

4. Fatty acid  CoA ligase  octadecenoate (FACOAL181)
   ATP + CoA + Octadecenoate (n-C18:1) -> AMP + Octadecenoyl-CoA (n-C18:1CoA) + Diphosphate  (cytosol)
   Genes: WP_059959898.1 or WP_069269488.1 or WP_069271033.1

5. Fatty-acid--CoA ligase (FACOAL200)
   ATP + CoA + Arachidic acid -> AMP + Diphosphate + Arachidyl coenzyme A  (cytosol)
   Genes: WP_069269488.1

6. Fatty-acid--CoA ligase (octanoate) (FACOAL80), EC 6.2.1.3
   ATP + CoA + Octanoate (n-C8:0) -> AMP + Octanoyl-CoA (n-C8:0CoA) + Diphosphate  (cytosol)
   Genes: WP_069269488.1